One subsystem of 36809.583 (emmamglass/ProbioticsAndWomensHealth), a genome-scale metabolic model of Mycobacteroides abscessus: 6 reactions and 1 gene.
The model file names no subsystems; reactions are grouped by the subsystem or pathway that their identifiers have in BiGG, VMH, KEGG or MetaCyc, so a group may be only a fragment of its pathway.

1. 2-(2'-methylthio)ethylmalate hydroxymutase, EC 5.4.4.-
   2-(2'-Methylthio)ethylmalate <-> 3-(2'-Methylthio)ethylmalate  (cytosol)
   Genes: mab:MAB_3294c

2. 2-(3'-methylthio)heptylmalate hydroxymutase, EC 5.4.4.-
   2-(7'-Methylthio)heptylmalate <-> 3-(7'-Methylthio)heptylmalate  (cytosol)
   Genes: mab:MAB_3294c

3. 2-(3'-methylthio)butylmalate hydroxymutase, EC 5.4.4.-
   2-(4'-Methylthio)butylmalate <-> 3-(4'-Methylthio)butylmalate  (cytosol)
   Genes: mab:MAB_3294c

4. 2-(3'-methylthio)pentylmalate hydroxymutase, EC 5.4.4.-
   2-(5'-Methylthio)pentylmalate <-> 3-(5'-Methylthio)pentylmalate  (cytosol)
   Genes: mab:MAB_3294c

5. 2-(3'-methylthio)hexylmalate hydroxymutase, EC 5.4.4.-
   2-(6'-Methylthio)hexylmalate <-> 3-(6'-Methylthio)hexylmalate  (cytosol)
   Genes: mab:MAB_3294c

6. 2-(3'-methylthio)propylmalate hydroxymutase, EC 5.4.4.-
   2-(3'-Methylthio)propylmalate <-> 3-(3'-Methylthio)propylmalate  (cytosol)
   Genes: mab:MAB_3294c

Subsystem: Glucosinolate biosynthesis